One subsystem of Path2Models BMID000000141996, a genome-scale metabolic model of Shewanella baltica (strain OS223): 23 reactions and 49 genes.
The model assigns no subsystems; reactions are grouped by the KEGG pathway of their KEGG reaction, so a group may be only a fragment of its pathway. Arrows are two-way because the pipeline did not curate directions.

1. selenophosphate:L-seryl-tRNASec selenium transferase, EC 2.9.1.1
   H(+) + phosphate + L-selenocysteinyl-tRNA(Sec) <=> selenophosphate + L-seryl-tRNA(Sec)  (intracellular)
   Genes: Sbal223_0108 or MetaCyc_GJ6Y_112_MONOMER
   KEGG R08219

2. L-serine:tRNASec ligase (AMP-forming), EC 6.1.1.11
   H(+) + ATP + L-serine + tRNA(Sec) <=> diphosphate(3-) + AMP + L-seryl-tRNA(Sec)  (intracellular)
   Genes: Sbal223_2195 or MetaCyc_GJ6Y_2274_MONOMER
   KEGG R08218

3. L-glutamate:tRNA(Glu) ligase (AMP-forming), EC 6.1.1.17, 6.1.1.24
   ATP + L-glutamate + tRNA(Glu) <=> diphosphate(3-) + AMP + L-glutamyl-tRNA(Glu)  (intracellular)
   Genes: Sbal223_1554 or MetaCyc_GJ6Y_1604_MONOMER or MetaCyc_GJ6Y_894_MONOMER
   KEGG R05578

4. L-Isoleucine:tRNA(Ile) ligase (AMP-forming), EC 6.1.1.5
   H(+) + diphosphate(3-) + AMP + L-isoleucyl-tRNA(Ile) <=> L-isoleucine zwitterion + ATP + tRNA(Ile)  (intracellular)
   Genes: Sbal223_3235 or MetaCyc_GJ6Y_3339_MONOMER
   KEGG R03656

5. L-Asparagine:tRNA(Asn) ligase (AMP-forming), EC 6.1.1.22
   H(+) + diphosphate(3-) + AMP + Asn-tRNA(Asn) <=> L-asparagine zwitterion + ATP + tRNA(Asn)  (intracellular)
   Genes: Sbal223_2379 or MetaCyc_GJ6Y_2469_MONOMER
   KEGG R03648

6. L-Histidine:tRNA(His) ligase (AMP-forming), EC 6.1.1.21
   H(+) + diphosphate(3-) + AMP + L-histidyl-tRNA(His) <=> L-histidine zwitterion + ATP + tRNA(His)  (intracellular)
   Genes: Sbal223_1374 or MetaCyc_GJ6Y_1416_MONOMER
   KEGG R03655

7. L-Phenylalanine:tRNA(Ala) ligase (AMP-forming), EC 6.1.1.20
   H(+) + diphosphate(3-) + AMP + L-phenylalanyl-tRNA(Phe) <=> ATP + tRNA(Phe) + L-phenylalanine  (intracellular)
   Genes: Sbal223_2418 or Sbal223_2419 or MetaCyc_GJ6Y_2509_MONOMER or MetaCyc_GJ6Y_2508_MONOMER
   KEGG R03660

8. L-Arginine:tRNA(Arg) ligase (AMP-forming), EC 6.1.1.19
   2 H(+) + diphosphate(3-) + AMP + Arg-tRNA(Arg) <=> ATP + L-argininium(1+) + tRNA(Arg)  (intracellular)
   Genes: Sbal223_0498 or MetaCyc_GJ6Y_516_MONOMER
   KEGG R03646

9. L-Glutamine:tRNA(Gln) ligase (AMP-forming), EC 6.1.1.18
   H(+) + diphosphate(3-) + AMP + Gln-tRNA(Gln) <=> ATP + L-glutamine zwitterion + tRNA(Gln)  (intracellular)
   Genes: Sbal223_2758 or MetaCyc_GJ6Y_2860_MONOMER
   KEGG R03652

10. L-Cysteine:tRNA(Cys) ligase (AMP-forming), EC 6.1.1.16
   H(+) + ATP + L-cysteine zwitterion + tRNA(Cys) <=> diphosphate(3-) + AMP + L-cysteinyl-tRNA(Cys)  (intracellular)
   Genes: Sbal223_2753 or MetaCyc_GJ6Y_2855_MONOMER
   KEGG R03650

11. glycine:tRNA(Gly) ligase (AMP-forming), EC 6.1.1.14
   H(+) + diphosphate(3-) + AMP + glycyl-tRNA(Gly) <=> glycine + ATP + tRNA(Gly)  (intracellular)
   Genes: Sbal223_0012 or Sbal223_0013 or MetaCyc_GJ6Y_12_MONOMER or MetaCyc_GJ6Y_13_MONOMER
   KEGG R03654

12. L-Aspartate:tRNA(Asp) ligase (AMP-forming), EC 6.1.1.12, 6.1.1.23
   ATP + L-aspartate(1-) + tRNA(Asp) <=> diphosphate(3-) + AMP + L-aspartyl-tRNA(Asn)  (intracellular)
   Genes: Sbal223_2040 or MetaCyc_GJ6Y_2117_MONOMER
   KEGG R05577

13. L-Serine:tRNA(Ser) ligase (AMP-forming), EC 6.1.1.11
   H(+) + diphosphate(3-) + AMP + L-seryl-tRNA(Ser) <=> ATP + L-serine + tRNA(Ser)  (intracellular)
   Genes: Sbal223_2195 or MetaCyc_GJ6Y_2274_MONOMER
   KEGG R03662

14. L-Methionine:tRNAMet ligase (AMP-forming), EC 6.1.1.10
   H(+) + diphosphate(3-) + AMP + Met-tRNA(Met) <=> ATP + L-methionine zwitterion + tRNA(Met)  (intracellular)
   Genes: Sbal223_1886 or MetaCyc_GJ6Y_1963_MONOMER
   KEGG R03659

15. L-Valine:tRNAVal ligase (AMP-forming), EC 6.1.1.9
   H(+) + diphosphate(3-) + AMP + L-valyl-tRNA(Val) <=> L-valine zwitterion + ATP + tRNA(Val)  (intracellular)
   Genes: Sbal223_1255 or MetaCyc_GJ6Y_1293_MONOMER
   KEGG R03665

16. L-Alanine:tRNA(Ala) ligase (AMP-forming), EC 6.1.1.7
   H(+) + diphosphate(3-) + AMP + Ala-tRNA(Ala) <=> ATP + L-alanine zwitterion + tRNA(Ala)  (intracellular)
   Genes: Sbal223_1250 or MetaCyc_GJ6Y_1282_MONOMER
   KEGG R03038

17. L-Lysine:tRNALys ligase (AMP-forming), EC 6.1.1.6
   H(+) + ATP + L-lysinium(1+) + MNXM95609 <=> diphosphate(3-) + AMP + L-lysyl-tRNA(Lys)  (intracellular)
   Genes: Sbal223_3419 or MetaCyc_GJ6Y_3529_MONOMER
   KEGG R03658

18. L-Leucine:tRNA(Leu) ligase (AMP-forming), EC 6.1.1.4
   H(+) + diphosphate(3-) + AMP + Leu-tRNA(Leu) <=> L-leucine zwitterion + ATP + tRNA(Leu)  (intracellular)
   Genes: Sbal223_1098 or MetaCyc_GJ6Y_1121_MONOMER
   KEGG R03657

19. L-Threonine:tRNA(Thr) ligase (AMP-forming), EC 6.1.1.3
   H(+) + diphosphate(3-) + AMP + L-threonyl-tRNA(Thr) <=> L-threonine zwitterion + ATP + tRNA(Thr)  (intracellular)
   Genes: Sbal223_2184 or Sbal223_3616 or MetaCyc_GJ6Y_2263_MONOMER
   KEGG R03663

20. L-Tryptophan -tRNA(Trp) ligase (AMP-forming), EC 6.1.1.2
   H(+) + diphosphate(3-) + AMP + L-tryptophyl-tRNA(Trp) <=> ATP + tRNA(Trp) + L-tryptophan zwitterion  (intracellular)
   Genes: Sbal223_3995 or MetaCyc_GJ6Y_4115_MONOMER
   KEGG R03664

21. L-Tyrosine:tRNA(Tyr) ligase (AMP-forming), EC 6.1.1.1
   H(+) + diphosphate(3-) + AMP + L-tyrosyl-tRNA(Tyr) <=> ATP + L-tyrosine zwitterion + tRNA(Tyr)  (intracellular)
   Genes: Sbal223_3143 or MetaCyc_GJ6Y_3246_MONOMER
   KEGG R02918

22. L-proline:tRNA(Pro) ligase (AMP-forming), EC 6.1.1.15
   H(+) + diphosphate(3-) + AMP + L-prolyl-tRNA(Pro) <=> L-proline + ATP + tRNA(Pro)  (intracellular)
   Genes: Sbal223_1503 or MetaCyc_GJ6Y_1546_MONOMER
   KEGG R03661

23. 10-Formyltetrahydrofolate:L-methionyl-tRNA N-formyltransferase, EC 2.1.2.9
   (6S)-5,6,7,8-tetrahydrofolate + N-formylmethionyl-tRNA(fMet) <=> 10-formyltetrahydrofolate(2-) + Met-tRNA(Met)  (intracellular)
   Genes: Sbal223_0030
   KEGG R03940

Genes: Sbal223_0108, MetaCyc_GJ6Y_112_MONOMER, Sbal223_0030, Sbal223_1554, MetaCyc_GJ6Y_1604_MONOMER, MetaCyc_GJ6Y_894_MONOMER, Sbal223_3235, MetaCyc_GJ6Y_3339_MONOMER, Sbal223_2379, MetaCyc_GJ6Y_2469_MONOMER, Sbal223_1374, MetaCyc_GJ6Y_1416_MONOMER, Sbal223_2418, Sbal223_2419, MetaCyc_GJ6Y_2509_MONOMER, MetaCyc_GJ6Y_2508_MONOMER, Sbal223_0498, MetaCyc_GJ6Y_516_MONOMER, Sbal223_2758, MetaCyc_GJ6Y_2860_MONOMER, Sbal223_2753, MetaCyc_GJ6Y_2855_MONOMER, Sbal223_0012, Sbal223_0013, MetaCyc_GJ6Y_12_MONOMER, MetaCyc_GJ6Y_13_MONOMER, Sbal223_2040, MetaCyc_GJ6Y_2117_MONOMER, Sbal223_2195, MetaCyc_GJ6Y_2274_MONOMER, Sbal223_1886, MetaCyc_GJ6Y_1963_MONOMER, Sbal223_1255, MetaCyc_GJ6Y_1293_MONOMER, Sbal223_1250, MetaCyc_GJ6Y_1282_MONOMER, Sbal223_3419, MetaCyc_GJ6Y_3529_MONOMER, Sbal223_1098, MetaCyc_GJ6Y_1121_MONOMER, Sbal223_2184, Sbal223_3616, MetaCyc_GJ6Y_2263_MONOMER, Sbal223_3995, MetaCyc_GJ6Y_4115_MONOMER, Sbal223_3143, MetaCyc_GJ6Y_3246_MONOMER, Sbal223_1503, MetaCyc_GJ6Y_1546_MONOMER

Subsystem: Aminoacyl-tRNA biosynthesis